A KEGG organism pathway
Organism: Campylobacter jejuni subsp. jejuni 81-176 (Prokaryotes > Bacteria > Campylobacterota > Campylobacter)
The steps and any description are KEGG's general ones. This genome's genes are matched to them by orthology.

Reactions
- O-1-Alk-1-enyl-2-acyl-sn-glycero-3-phosphoethanolamine => 1-(1-Alkenyl)-sn-glycero-3-phosphoethanolamine. O-1-Alk-1-enyl-2-acyl-sn-glycero-3-phosphoethanolamine + H2O <=> 1-(1-Alkenyl)-sn-glycero-3-phosphoethanolamine + Carboxylate (R07379, EC 3.1.1.4). Catalysed by phospholipase A1/A2: pldA (CJJ81176_1350).
- 1-Radyl-2-acyl-sn-glycero-3-phosphocholine => 1-Organyl-2-lyso-sn-glycero-3-phosphocholine. 1-Radyl-2-acyl-sn-glycero-3-phosphocholine + H2O <=> 1-Organyl-2-lyso-sn-glycero-3-phosphocholine + Carboxylate (R07387, EC 3.1.1.4). Catalysed by phospholipase A1/A2: pldA.

This pathway is Ether lipid metabolism - Campylobacter jejuni subsp. jejuni 81-176.
KEGG pathway cjj00565
Class: Metabolism > Lipid metabolism
